Pathway: Proteasome - Mycobacterium avium subsp. paratuberculosis K-10
KEGG pathway mpa03050
Organism: Mycobacterium avium subsp. paratuberculosis K-10 (Prokaryotes > Bacteria > Actinomycetota > Mycobacterium)
The steps and any description are KEGG's general ones. This genome's genes are matched to them by orthology.
Class: Genetic Information Processing > Folding, sorting and degradation

The proteasome is a protein-destroying apparatus involved in many essential cellular functions, such as regulation of cell cycle, cell differentiation, signal transduction pathways, antigen processing for appropriate immune responses, stress signaling, inflammatory responses, and apoptosis. It is capable of degrading a variety of cellular proteins in a rapid and timely fashion and most substrate proteins are modified by ubiquitin before their degradation by the proteasome. The proteasome is a large protein complex consisting of a proteolytic core called the 20S particle and ancillary factors that regulate its activity in various ways. The most common form is the 26S proteasome containing one 20S core particle and two 19S regulatory particles that enable the proteasome to degrade ubiquitinated proteins by an ATP-dependent mechanism. Another form is the immunoproteasome containing two 11S regulatory particles, PA28 alpha and PA28 beta, which are induced by interferon gamma under the conditions of intensified immune response. Other regulatory particles include PA28 gamma and PA200. Although PA28 gamma also belongs to a family of activators of the 20S proteasome, it is localized within the nucleus and forms a homoheptamer. PA28 gamma has been implicated in the regulation of cell cycle progression and apoptosis. PA200 has been identified as a large nuclear protein that stimulates proteasomal hydrolysis of peptides.

Genes
prcA (MAP_1834c): PrcA [K03432; EC 3.4.25.1]
prcB (MAP_1835c): PrcB [K03433; EC 3.4.25.1]
